One subsystem of AGORA 1.03 Eggerthella lenta DSM 2243, a genome-scale metabolic model of Eggerthella lenta DSM 2243: 6 reactions.

1. CODH/Acetyl-CoA synthase (Wood-Ljundahl)
   carbon dioxide + Coenzyme A + Reduced ferredoxin + Methylcorrinoid iron sulfur protein → Acetyl-CoA + Corrinoid Iron sulfur protein + Oxidized ferredoxin + Water + proton  (cytosol)

2. Methyltetrahydrofolate:corrinoid/iron-sulfur protein methyltransferase (MeTr)
   5-Methyltetrahydrofolate + Corrinoid Iron sulfur protein ⇌ Methylcorrinoid iron sulfur protein + 5,6,7,8-Tetrahydrofolate  (cytosol)

3. Formate Dehydrogenase(Ferredoxin dependent)
   carbon dioxide + Reduced ferredoxin ⇌ Oxidized ferredoxin + Formate + proton  (cytosol)

4. Ferredoxin NADPH linked hydrogenase
   Reduced ferredoxin + proton + Nicotinamide adenine dinucleotide phosphate - reduced ⇌ Oxidized ferredoxin + 2 Hydrogen + Nicotinamide adenine dinucleotide phosphate  (cytosol)

5. Ferredoxin NADH linked hydrogenase
   Reduced ferredoxin + proton + Nicotinamide adenine dinucleotide - reduced ⇌ Oxidized ferredoxin + 2 Hydrogen + Nicotinamide adenine dinucleotide  (cytosol)

6. 5,10-methylenetetrahydrofolate reductase (Ferredoxin) Electron bifurcating
   Oxidized ferredoxin + 3 proton + 5,10-Methylenetetrahydrofolate + 2 Nicotinamide adenine dinucleotide - reduced ⇌ 5-Methyltetrahydrofolate + Reduced ferredoxin + 2 Nicotinamide adenine dinucleotide  (cytosol)

Subsystem: Wood-Ljungdahl Pathway